One subsystem of P3_F11 (Mvgnu/glyclact), a genome-scale metabolic model of an organism or community that the file does not name: 15 reactions and 11 genes.
The model file names no subsystems; reactions are grouped by the subsystem or pathway that their identifiers have in BiGG, VMH, KEGG or MetaCyc, so a group may be only a fragment of its pathway.

1. Murein polymerizing transglycosylase
   2 Undecaprenyl-diphospho-N-acetylmuramoyl-(N-acetylglucosamine)-L-ala-D-glu-meso-2,6-diaminopimeloyl-D-ala-D-ala [cytosol] => 2 H+ [cytosol] + Two linked disacharide pentapeptide murein units (uncrosslinked, middle of chain) [periplasm] + 2 Undecaprenyl diphosphate [cytosol]
   Genes: GDKLPKPP_00301 or GDKLPKPP_00305 or GDKLPKPP_00778 or GDKLPKPP_02671

2. Murein crosslinking transpeptidase 1A:(A2pm->D-ala) (periplasm)
   Two linked disacharide pentapeptide murein units (uncrosslinked, middle of chain) => D-Alanine + Two disacharide linked murein units, pentapeptide crosslinked tetrapeptide (A2pm->D-ala) (middle of chain)  (periplasm)
   Genes: GDKLPKPP_01281

3. Murein D,D-carboxypeptidase (murein5px4p) (periplasm), EC 3.4.16.4
   H2O + Two disacharide linked murein units, pentapeptide crosslinked tetrapeptide (A2pm->D-ala) (middle of chain) => D-Alanine + Two disacharide linked murein units, tetrapeptide corsslinked tetrapeptide (A2pm->D-ala) (middle of chain)  (periplasm)
   Genes: GDKLPKPP_01329 or GDKLPKPP_01940 or GDKLPKPP_02255 or GDKLPKPP_03854

4. Murein L,D-carboxypeptidase (murein5px4p) (periplasm), EC 3.4.17.13
   H2O + Two disacharide linked murein units, pentapeptide crosslinked tetrapeptide (A2pm->D-ala) (middle of chain) => D-Alanyl-D-alanine + Two disacharide linked murein units, tripeptide crosslinked tetrapeptide (A2pm->D-ala) (middle of chain)  (periplasm)
   Genes: GDKLPKPP_00420 or GDKLPKPP_01531

5. Murein crosslinking transpeptidase 1B:(A2pm->A2pm) (periplasm)
   Two linked disacharide pentapeptide murein units (uncrosslinked, middle of chain) => D-Alanyl-D-alanine + Two disacharide linked murein units, pentapeptide corsslinked tripeptide (A2pm->A2pm) (middle of chain)  (periplasm)
   Genes: GDKLPKPP_00420 or GDKLPKPP_01281

6. Murein L,D-carboxypeptidase (murein5px3p) (periplasm), EC 3.4.17.13
   H2O + Two disacharide linked murein units, pentapeptide corsslinked tripeptide (A2pm->A2pm) (middle of chain) => D-Alanyl-D-alanine + Two disacharide linked murein units, tripeptide crosslinked tripeptide (A2pm->A2pm) (middle of chain)  (periplasm)
   Genes: GDKLPKPP_00420 or GDKLPKPP_01531

7. Murein D,D-carboxypeptidase (murein5p5p) (periplasm), EC 3.4.16.4
   H2O + Two linked disacharide pentapeptide murein units (uncrosslinked, middle of chain) => D-Alanine + Two linked disacharide pentapeptide and tetrapeptide murein units (uncrosslinked, middle of chain)  (periplasm)
   Genes: GDKLPKPP_01329 or GDKLPKPP_01940 or GDKLPKPP_02255 or GDKLPKPP_03854

8. Murein D,D-carboxypeptidase (murein5p4p) (periplasm), EC 3.4.16.4
   H2O + Two linked disacharide pentapeptide and tetrapeptide murein units (uncrosslinked, middle of chain) => D-Alanine + Two linked disacharide tetrapeptide murein units (uncrosslinked, middle of chain)  (periplasm)
   Genes: GDKLPKPP_01329 or GDKLPKPP_01940 or GDKLPKPP_02255 or GDKLPKPP_03854

9. Murein L,D-carboxypeptidase (murein4p4p) (periplasm), EC 3.4.17.13
   H2O + Two linked disacharide tetrapeptide murein units (uncrosslinked, middle of chain) => D-Alanine + Two linked disacharide tetrapeptide and tripeptide murein units (uncrosslinked, middle of chain)  (periplasm)
   Genes: GDKLPKPP_00420 or GDKLPKPP_01531

10. Murein L,D-carboxypeptidase (murein4p3p) (periplasm), EC 3.4.17.13
   H2O + Two linked disacharide tetrapeptide and tripeptide murein units (uncrosslinked, middle of chain) => D-Alanine + Two linked disacharide tripeptide murein units (uncrosslinked, middle of chain)  (periplasm)
   Genes: GDKLPKPP_00420 or GDKLPKPP_01531

11. Murein L,D-carboxypeptidase (murein5p5p) (periplasm), EC 3.4.17.13
   H2O + Two linked disacharide pentapeptide murein units (uncrosslinked, middle of chain) => D-Alanyl-D-alanine + Two linked disacharide pentapeptide and tripeptide murein units (uncrosslinked, middle of chain)  (periplasm)
   Genes: GDKLPKPP_00420 or GDKLPKPP_01531

12. Murein D,D-carboxypeptidase (murein5p3p) (periplasm), EC 3.4.16.4
   H2O + Two linked disacharide pentapeptide and tripeptide murein units (uncrosslinked, middle of chain) => D-Alanine + Two linked disacharide tetrapeptide and tripeptide murein units (uncrosslinked, middle of chain)  (periplasm)
   Genes: GDKLPKPP_01329 or GDKLPKPP_01940 or GDKLPKPP_02255 or GDKLPKPP_03854

13. Murein polymerizing transglycosylase 2 (three linked units)
   Two linked disacharide pentapeptide murein units (uncrosslinked, middle of chain) [periplasm] + Undecaprenyl-diphospho-N-acetylmuramoyl-(N-acetylglucosamine)-L-ala-D-glu-meso-2,6-diaminopimeloyl-D-ala-D-ala [cytosol] => H+ [cytosol] + Three linked disacharide pentapeptide murein units (uncrosslinked, middle of chain) [periplasm] + Undecaprenyl diphosphate [cytosol]
   Genes: GDKLPKPP_00301

14. Murein crosslinking transpeptidase 1A:(A2pm->D-ala) (periplasm)
   Three linked disacharide pentapeptide murein units (uncrosslinked, middle of chain) => 2 D-Alanine + Three disacharide linked murein units (pentapeptide crosslinked tetrapeptide (A2pm->D-ala) tetrapeptide corsslinked tetrapeptide (A2pm->D-ala)) (middle of chain)  (periplasm)
   Genes: GDKLPKPP_01281

15. Murein D,D-carboxypeptidase (murein5px4px4p) (periplasm), EC 3.4.16.4
   H2O + Three disacharide linked murein units (pentapeptide crosslinked tetrapeptide (A2pm->D-ala) tetrapeptide corsslinked tetrapeptide (A2pm->D-ala)) (middle of chain) => D-Alanine + Three disacharide linked murein units (tetrapeptide crosslinked tetrapeptide (A2pm->D-ala) & tetrapeptide corsslinked tetrapeptide (A2pm->D-ala)) (middle of chain)  (periplasm)
   Genes: GDKLPKPP_01329 or GDKLPKPP_01940 or GDKLPKPP_02255 or GDKLPKPP_03854

Genes: GDKLPKPP_01281, GDKLPKPP_00420, GDKLPKPP_01329, GDKLPKPP_01940, GDKLPKPP_02255, GDKLPKPP_03854, GDKLPKPP_01531, GDKLPKPP_00301, GDKLPKPP_00305, GDKLPKPP_00778, GDKLPKPP_02671

Subsystem: Murein Biosynthesis